Phenylalanine, tyrosine and tryptophan biosynthesis in Bifidobacteriaceae bacterium NR043
Subsystem of 2676753.3 (emmamglass/bacterialvaginosis_interactions), a genome-scale metabolic model of Bifidobacteriaceae bacterium NR043. It holds 14 reactions and 13 genes.
The model file names no subsystems; reactions are grouped by the subsystem or pathway that their identifiers have in BiGG, VMH, KEGG or MetaCyc, so a group may be only a fragment of its pathway.
Gene identifiers with a prefix, such as gva:HMPREF0424_0482, appear to be sequence matches in KEGG and can belong to other species.

reaction | equation | compartment | EC | gene rule | PMID
L-Arogenate hydro-lyase (decarboxylating) | Pretyrosine + H+ => CO2 + L-Phenylalanine + H2O | cytosol | 4.2.1.51, 4.2.1.91 | gva:HMPREF0424_0482 or bbay:A4V04_08065 or vow:A9237_17550 | -
ATP:shikimate 3-phosphotransferase | Shikimate + ATP <=> ADP + H+ + 3-phosphoshikimate | cytosol | 2.7.1.71 | gva:HMPREF0424_0380 | -
3-Phosphoshikimate 1-Carboxyvinyltransferase | 3-phosphoshikimate + Phosphoenolpyruvate => 5-O--1-Carboxyvinyl-3-phosphoshikimate + Phosphate | cytosol | 2.5.1.19 | gva:HMPREF0424_0622 | -
Chorismate Synthase | 5-O--1-Carboxyvinyl-3-phosphoshikimate => Phosphate + Chorismate | cytosol | 4.2.3.5 | gva:HMPREF0424_0379 | -
Chorismate Mutase | Chorismate => Prephenate | cytosol | 5.4.99.5 | gva:HMPREF0424_0482 or gva:HMPREF0424_0113 | -
Prephenate Dehydratase | Prephenate + H+ => Phenylpyruvate + H2O + CO2 | cytosol | 4.2.1.51, 4.2.1.91 | gva:HMPREF0424_0482 or bbay:A4V04_08065 or vow:A9237_17550 | -
Prephenate Dehydrogenase | NAD + Prephenate => NADH + CO2 + p-hydroxyphenylpyruvate | cytosol | 1.3.1.12 | gva:HMPREF0424_0483 | -
Shikimate 5-Dehydrogenase | NADP + Shikimate <=> 3-Dehydroshikimate + NADPH + H+ | cytosol | 1.1.1.25, 1.1.1.282 | gva:HMPREF0424_0911 or ptp:RCA23_c30470 | -
3-DEHYDROQUINATE-DEHYDRATASE-RXN | 5-Dehydroquinate <=> H2O + 3-Dehydroshikimate | cytosol | 4.2.1.10 | gva:HMPREF0424_0381 | -
ANPRT | Anthranilate + PRPP => N-5-phosphoribosyl-anthranilate + PPi + H+ | cytosol | 2.4.2.18 | daa:AKL17_1428 | -
N-(5-Phospho-beta-D-ribosyl)anthranilate ketol-isomerase | N-5-phosphoribosyl-anthranilate <=> 1-(2-carboxyphenylamino)-1-deoxyribulose 5-phosphate | cytosol | 5.3.1.24 | - | -
1-(2-Carboxyphenylamino)-1-Deoxy-D-Ribulose-5-Phosphate Carboxy-Lyase(Cyclizing) | 1-(2-carboxyphenylamino)-1-deoxyribulose 5-phosphate + H+ => Indoleglycerol phosphate + H2O + CO2 | cytosol | 4.1.1.48 | - | -
Dahpsyn-Rxn.N | H2O + Phosphoenolpyruvate + D-Erythrose4-phosphate => Phosphate + DAHP | cytosol | 2.5.1.54, 4.1.2.15 | gva:HMPREF0424_0218 | -
3-Dehydroquinate-Synthase-Rxn.D | DAHP => 5-Dehydroquinate + Phosphate | cytosol | 4.2.3.4 | gva:HMPREF0424_0380 | -